One subsystem of KBase model GCF_001050115.1, a genome-scale metabolic model of Bacillus smithii: 35 reactions and 21 genes.
The model file names no subsystems; reactions are grouped by the subsystem or pathway that their identifiers have in BiGG, VMH, KEGG or MetaCyc, so a group may be only a fragment of its pathway.

1. Butyryl-[acyl-carrier protein]:malonyl-CoA C-acyltransferase(decarboxylating, oxoacyl- and enoyl-reducing and thioester-hydrolysing), EC 1.3.1.10
   NADPH + 2 H+ + But-2-enoyl-[acyl-carrier protein] → NADP + Butyryl-ACP  (cytosol)
   Genes: fabL [BSM4216_RS03360]

2. butyryl-[acyl-carrier protein]:malonyl-[acyl-carrier-protein] C-acyltransferase (decarboxylating), EC 2.3.1.179, 2.3.1.180, 2.3.1.41
   Butyryl-ACP + Malonyl-acyl-carrierprotein- → CO2 + 3-Oxohexanoyl-[acp] + ACP  (cytosol)
   Genes: BSM4216_RS04405 and fabF [BSM4216_RS04410]

3. (3R)-3-Hydroxyhexanoyl-[acyl-carrier-protein]:NADP+ oxidoreductase, EC 1.1.1.100, 2.3.1.85, 2.3.1.86
   NADP + D-3-Hydroxyhexanoyl-[acp] ⇌ NADPH + 3-Oxohexanoyl-[acp]  (cytosol)
   Genes: BSM4216_RS07450 and BSM4216_RS13375 and BSM4216_RS05615 and fabG [BSM4216_RS06370] and BSM4216_RS03065 and BSM4216_RS09080

4. [Acyl-carrier-protein] acetyltransferase
   CoA + H+ + hexadecanoyl-acp ⇌ Palmitoyl-CoA + ACP  (cytosol)
   Genes: fabD [BSM4216_RS06365]

5. Malonyl-CoA:[acyl-carrier-protein] S-malonyltransferase, EC 2.3.1.39, 2.3.1.85, 2.3.1.86
   H+ + Malonyl-CoA + ACP ⇌ CoA + Malonyl-acyl-carrierprotein-  (cytosol)
   Genes: fabD [BSM4216_RS06365]

6. hexanoyl-[acyl-carrier protein]:malonyl-[acyl-carrier-protein] C-acyltransferase (decarboxylating), EC 2.3.1.179, 2.3.1.180, 2.3.1.41
   H+ + Hexanoyl-ACP + Malonyl-acyl-carrierprotein- → CO2 + 3-oxooctanoyl-acp + ACP  (cytosol)
   Genes: BSM4216_RS04405 and fabF [BSM4216_RS04410]

7. (3R)-3-Hydroxyoctanoyl-[acyl-carrier-protein]:NADP+ oxidoreductase, EC 1.1.1.100, 2.3.1.85, 2.3.1.86
   NADP + (R)-3-Hydroxyoctanoyl-[acyl-carrier protein] ⇌ NADPH + H+ + 3-oxooctanoyl-acp  (cytosol)
   Genes: BSM4216_RS03065 and BSM4216_RS05615 and BSM4216_RS13375 and fabG [BSM4216_RS06370] and BSM4216_RS07450 and BSM4216_RS09080

8. acetyl-CoA:[acyl-carrier-protein] S-acetyltransferase, EC 2.3.1.179, 2.3.1.180, 2.3.1.38
   Acetyl-CoA + ACP ⇌ CoA + Acetyl-ACP  (cytosol)
   Genes: BSM4216_RS04405 and fabF [BSM4216_RS04410]

9. Acyl-[acyl-carrier-protein]:malonyl-[acyl-carrier-protein] C-acyltransferase (decarboxylating), EC 2.3.1.179, 2.3.1.180, 2.3.1.41
   Malonyl-acyl-carrierprotein- + Acetyl-ACP → CO2 + Acetoacetyl-ACP + ACP  (cytosol)
   Genes: BSM4216_RS04405 and fabF [BSM4216_RS04410]

10. (3R)-3-Hydroxybutanoyl-[acyl-carrier protein]:NADP+ oxidoreductase, EC 1.1.1.100, 2.3.1.85, 2.3.1.86
   NADP + (R)-3-Hydroxybutanoyl-[acyl-carrier protein] ⇌ NADPH + Acetoacetyl-ACP  (cytosol)
   Genes: BSM4216_RS03065 and BSM4216_RS05615 and BSM4216_RS13375 and fabG [BSM4216_RS06370] and BSM4216_RS07450 and BSM4216_RS09080

11. Decanoyl-[acyl-carrier protein]:malonyl-[acyl-carrier-protein] C-acyltransferase (decarboxylating), EC 2.3.1.179, 2.3.1.180, 2.3.1.41
   Decanoyl-ACP + Malonyl-acyl-carrierprotein- → CO2 + 3-oxododecanoyl-acp + ACP  (cytosol)
   Genes: BSM4216_RS04405 and fabF [BSM4216_RS04410]

12. (3R)-3-Hydroxydodecanoyl-[acyl-carrier-protein]:NADP+ oxidoreductase, EC 1.1.1.100, 2.3.1.85, 2.3.1.86
   NADP + D-3-Hydroxydodecanoyl-[acp] ⇌ NADPH + 3-oxododecanoyl-acp  (cytosol)
   Genes: BSM4216_RS03065 and BSM4216_RS05615 and BSM4216_RS07450 and BSM4216_RS13375 and fabG [BSM4216_RS06370] and BSM4216_RS09080

13. dodecanoyl-[acyl-carrier-protein]:malonyl-[acyl-carrier-protein] C-acyltransferase (decarboxylating), EC 2.3.1.179, 2.3.1.180, 2.3.1.41
   Dodecanoyl-ACP + Malonyl-acyl-carrierprotein- → CO2 + 3-oxotetradecanoyl-acp + ACP  (cytosol)
   Genes: BSM4216_RS04405 and fabF [BSM4216_RS04410]

14. (3R)-3-Hydroxytetradecanoyl-[acyl-carrier-protein]:NADP+ oxidoreductase, EC 1.1.1.100, 2.3.1.85, 2.3.1.86
   NADP + HMA ⇌ NADPH + 3-oxotetradecanoyl-acp  (cytosol)
   Genes: BSM4216_RS03065 and BSM4216_RS05615 and BSM4216_RS07450 and BSM4216_RS13375 and fabG [BSM4216_RS06370] and BSM4216_RS09080

15. Tetradecanoyl-[acyl-carrier protein]:malonyl-[acyl-carrier-protein] C-acyltransferase (decarboxylating), EC 2.3.1.179, 2.3.1.180, 2.3.1.41
   Myristoyl-ACP + Malonyl-acyl-carrierprotein- → CO2 + 3-oxohexadecanoyl-acp + ACP  (cytosol)
   Genes: BSM4216_RS04405 and fabF [BSM4216_RS04410]

16. (3R)-3-Hydroxypalmitoyl-[acyl-carrier-protein]:NADP+ oxidoreductase, EC 1.1.1.100, 2.3.1.85, 2.3.1.86
   NADP + R-3-hydroxypalmitoyl-acyl-carrierprotein- ⇌ NADPH + 3-oxohexadecanoyl-acp  (cytosol)
   Genes: BSM4216_RS03065 and BSM4216_RS07450 and BSM4216_RS13375 and fabG [BSM4216_RS06370] and BSM4216_RS05615 and BSM4216_RS09080

17. Octanoyl-[acyl-carrier protein]:malonyl-[acyl-carrier-protein] C-acyltransferase (decarboxylating), EC 2.3.1.179, 2.3.1.180, 2.3.1.41
   Octanoyl-ACP + Malonyl-acyl-carrierprotein- → CO2 + 3-oxodecanoyl-acp + ACP  (cytosol)
   Genes: BSM4216_RS04405 and fabF [BSM4216_RS04410]

18. (3R)-3-Hydroxydecanoyl-[acyl-carrier-protein]:NADP+ oxidoreductase, EC 1.1.1.100, 2.3.1.85, 2.3.1.86
   NADP + (R)-3-Hydroxydecanoyl-[acyl-carrier protein] ⇌ NADPH + H+ + 3-oxodecanoyl-acp  (cytosol)
   Genes: BSM4216_RS07450 and BSM4216_RS13375 and BSM4216_RS05615 and fabG [BSM4216_RS06370] and BSM4216_RS03065 and BSM4216_RS09080

19. biotin-carboxyl-carrier-protein:carbon-dioxide ligase (ADP-forming), EC 6.3.4.14
   ATP + H2CO3 + Holo-[carboxylase] ⇌ ADP + Phosphate + H+ + Carboxybiotin-carboxyl-carrier protein  (cytosol)
   Genes: accC [BSM4216_RS10290] and BSM4216_RS09475 and accB [BSM4216_RS10295]

20. Dodecanoyl-[acyl-carrier protein]:malonyl-CoA C-acyltransferase(decarboxylating, oxoacyl- and enoyl-reducing), EC 1.3.1.9, 2.3.1.86
   NADH + 2 H+ + (2E)-Dodecenoyl-[acp] → NAD + Dodecanoyl-ACP  (cytosol)
   Genes: fabI [BSM4216_RS04655]

21. Tetradecanoyl-[acyl-carrier protein]:malonyl-CoA C-acyltransferase(decarboxylating, oxoacyl- and enoyl-reducing and thioester-hydrolysing), EC 1.3.1.10, 2.3.1.85
   NADPH + 2 H+ + (2E)-Tetradecenoyl-[acp] → NADP + Myristoyl-ACP  (cytosol)
   Genes: fabL [BSM4216_RS03360]

22. Decanoyl-[acyl-carrier protein]:malonyl-CoA C-acyltransferase(decarboxylating, oxoacyl- and enoyl-reducing), EC 1.3.1.9, 2.3.1.86
   NADH + 2 H+ + (2E)-Decenoyl-[acp] → NAD + Decanoyl-ACP  (cytosol)
   Genes: fabI [BSM4216_RS04655]

23. Decanoyl-[acyl-carrier protein]:malonyl-CoA C-acyltransferase(decarboxylating, oxoacyl- and enoyl-reducing and thioester-hydrolysing), EC 1.3.1.10, 2.3.1.85
   NADPH + 2 H+ + (2E)-Decenoyl-[acp] → NADP + Decanoyl-ACP  (cytosol)
   Genes: fabL [BSM4216_RS03360]

24. Butyryl-[acyl-carrier protein]:malonyl-CoA C-acyltransferase(decarboxylating, oxoacyl- and enoyl-reducing), EC 1.3.1.9, 2.3.1.86
   NADH + 2 H+ + But-2-enoyl-[acyl-carrier protein] → NAD + Butyryl-ACP  (cytosol)
   Genes: fabI [BSM4216_RS04655]

25. rxn07579, EC 1.3.1.-, 1.3.1.9
   NADH + H+ + (2E)-Octadecenoyl-[acp] ⇌ NAD + Stearoyl-[acyl-carrier protein]  (cytosol)
   Genes: fabI [BSM4216_RS04655]

26. fatty-acid--CoA ligase (hexadecenoate), peroxisomal
   ATP + CoA + hexadecenoate → PPi + AMP + Hexadecenoyl-CoA  (cytosol)
   Genes: BSM4216_RS06885 and BSM4216_RS12925 and BSM4216_RS11520 and BSM4216_RS01705 and BSM4216_RS02645 and BSM4216_RS15890 and BSM4216_RS06845

27. Hexanoyl-[acyl-carrier protein]:oxoacyl- and enoyl-reducing and thioester-hydrolysing), EC 1.3.1.10, 1.3.1.39, 2.3.1.85
   NADPH + H+ + (2E)-Hexenoyl-[acp] → NADP + Hexanoyl-ACP  (cytosol)
   Genes: fabL [BSM4216_RS03360]

28. Octanoyl-[acyl-carrier protein]:malonyl-CoA C-acyltransferase(decarboxylating, oxoacyl- and enoyl-reducing), EC 1.3.1.9, 2.3.1.86
   NADH + H+ + (2E)-Octenoyl-[acp] → NAD + Octanoyl-ACP  (cytosol)
   Genes: fabI [BSM4216_RS04655]

29. Palmitate:CoA ligase (AMP-forming), EC 6.2.1.3
   ATP + CoA + Palmitate → PPi + AMP + H+ + Palmitoyl-CoA  (cytosol)
   Genes: BSM4216_RS06885 and BSM4216_RS11520 and BSM4216_RS12925 and BSM4216_RS01705 and BSM4216_RS02645 and BSM4216_RS15890 and BSM4216_RS06845

30. Hexadecanoyl-[acyl-carrier protein:malonyl-CoA C-acyltransferase(decarboxylating, oxoacyl- and enoyl-reducing and thioester-hydrolysing), EC 1.3.1.10, 2.3.1.85
   NADPH + H+ + (2E)-Hexadecenoyl-[acp] → NADP + hexadecanoyl-acp  (cytosol)
   Genes: fabL [BSM4216_RS03360]

31. Dodecanoyl-[acyl-carrier protein]: malonyl-CoA C-acyltransferase(decarboxylating, oxoacyl- and enoyl-reducing and thioester-hydrolysing), EC 1.3.1.10, 1.3.1.39, 2.3.1.85
   NADPH + 2 H+ + (2E)-Dodecenoyl-[acp] → NADP + Dodecanoyl-ACP  (cytosol)
   Genes: fabL [BSM4216_RS03360]

32. Hexadecanoyl-[acyl-carrier protein]:malonyl-CoA C-acyltransferase(decarboxylating, oxoacyl- and enoyl-reducing), EC 1.3.1.9, 2.3.1.86
   NADH + H+ + (2E)-Hexadecenoyl-[acp] → NAD + hexadecanoyl-acp  (cytosol)
   Genes: fabI [BSM4216_RS04655]

33. Tetradecanoyl-[acyl-carrier protein]:malonyl-CoA C-acyltransferase(decarboxylating, oxoacyl- and enoyl-reducing), EC 1.3.1.9, 2.3.1.86
   NADH + 2 H+ + (2E)-Tetradecenoyl-[acp] → NAD + Myristoyl-ACP  (cytosol)
   Genes: fabI [BSM4216_RS04655]

34. Octanoyl-[acyl-carrier protein]:malonyl-CoA C-acyltransferase(decarboxylating, oxoacyl- and enoyl-reducing and thioester-hydrolysing), EC 1.3.1.10, 1.3.1.39, 2.3.1.85
   NADPH + H+ + (2E)-Octenoyl-[acp] → NADP + Octanoyl-ACP  (cytosol)
   Genes: fabL [BSM4216_RS03360]

35. Hexanoyl-[acyl-carrier protein]:malonyl-CoA C-acyltransferase(decarboxylating, oxoacyl- and enoyl-reducing), EC 1.3.1.9, 2.3.1.86
   NADH + H+ + (2E)-Hexenoyl-[acp] → NAD + Hexanoyl-ACP  (cytosol)
   Genes: fabI [BSM4216_RS04655]

Genes: fabL, BSM4216_RS04405, fabF, accC, BSM4216_RS09475, accB, fabI, fabD, BSM4216_RS03065, BSM4216_RS07450, BSM4216_RS13375, fabG, BSM4216_RS05615, BSM4216_RS09080, BSM4216_RS06885, BSM4216_RS12925, BSM4216_RS11520, BSM4216_RS01705, BSM4216_RS02645, BSM4216_RS15890, BSM4216_RS06845

Subsystem: Fatty acid biosynthesis